Homologous recombination - Caulobacter sp. ErkDOM-YI
KEGG pathway caue03440
Organism: Caulobacter sp. ErkDOM-YI (Prokaryotes > Bacteria > Alphaproteobacteria > Caulobacter)
Genes are placed on KEGG's reference pathway by orthology. The organism may not use every step.
Only part of this genome's gene assignments is listed here.
Class: Genetic Information Processing > Replication and repair

Genes
* pnp (ACN2C6_18560): polyribonucleotide nucleotidyltransferase [K00962; EC 2.7.7.8]
* ruvC (ACN2C6_17090): crossover junction endodeoxyribonuclease RuvC [K01159; EC 3.1.21.10]
* polA (ACN2C6_00365): DNA polymerase I [K02335; EC 2.7.7.7]
* dnaE (ACN2C6_07310): DNA polymerase III subunit alpha [K02337; EC 2.7.7.7]
* dnaN (ACN2C6_16105): DNA polymerase III subunit beta [K02338; EC 2.7.7.7]
* recA (ACN2C6_11455): recombination protein RecA [K03553]
* recO (ACN2C6_09020): DNA repair protein RecO (recombination protein O) [K03584]
* recN (ACN2C6_05720): DNA repair protein RecN (Recombination protein N) [K03631]
* recG (ACN2C6_07840): ATP-dependent DNA helicase RecG [K03655; EC 5.6.2.4]
* recJ (ACN2C6_08715): single-stranded-DNA-specific exonuclease [K07462; EC 3.1.-.-]
